AGORA 1.03 Sulfolobus solfataricus P2: Nucleotide interconversion
Organism: Sulfolobus solfataricus P2
52 reactions and 20 genes.

- AMP + ATP <-> 2 ADP in the cytosol. Adenylate Kinase (EC 2.7.4.3), encoded by 273057.1.peg.628.
- AMP + GTP <-> ADP + GDP in the cytosol. Adentylate Kinase (GTP) (EC 2.7.4.10, 2.7.4.4), encoded by 273057.1.peg.628.
- ATP -> 3,5-cyclic AMP(1-) + Diphosphate in the cytosol. Adenylate Cyclase (EC 4.6.1.1), encoded by g.637.peg.1539 or g.637.peg.1539.
- ADPribose + H2O -> AMP + 2 H+ + alpha-D-Ribose 5-phosphate in the cytosol. ADPribose Diphosphatase (EC 3.6.1.13), encoded by g.637.peg.1303 or g.637.peg.989.
- L-aspartate(1-) + GTP + IMP -> N6-(1,2-Dicarboxyethyl)-AMP + GDP + 2 H+ + phosphate in the cytosol. Adenylosuccinate Synthase (EC 6.3.4.4), encoded by 273057.1.peg.216.
- H2O + adenosine 3,5-bismonophosphate(4-) -> AMP + phosphate in the cytosol. 3, 5-Bisphosphate Nucleotidase (EC 3.1.3.7, 3.1.3.97), encoded by unknown gene.
- ATP + CMP <-> ADP + CDP in the cytosol. Cytidylate Kinase (CMP) (EC 2.7.4.14, 2.7.4.25), encoded by g.637.peg.2062.
- AMP + CTP <-> ADP + CDP in the cytosol. adenylate kinase (CTP), encoded by 273057.1.peg.628.
- ATP + CDP <-> ADP + CTP in the cytosol. Nucleoside-Diphosphate Kinase (ATP:CDP) (EC 2.7.4.6), encoded by g.637.peg.1565.
- CTP + H2O + H+ -> Ammonium + UTP in the cytosol. dCTP deaminase (EC 3.5.4.13), encoded by g.637.peg.891 or g.637.peg.1977.
- ATP + Ammonium + UTP -> ADP + CTP + 2 H+ + phosphate in the cytosol. CTP Synthase (NH3) (EC 6.3.4.2), encoded by g.637.peg.339 or g.637.peg.2365.
- CTP + Reduced thioredoxin -> dCTP + H2O + Oxidized thioredoxin in the cytosol. ribonucleoside-triphosphate reductase (CTP) (EC 1.17.4.2), encoded by unknown gene.
- AMP + dCTP <-> ADP + dCDP in the cytosol. adenylate kinase (dCTP), encoded by 273057.1.peg.628.
- ATP + dCMP <-> ADP + dCDP in the cytosol. Cytidylate Kinase (dCMP) (EC 2.7.4.13, 2.7.4.14, 2.7.4.25), encoded by g.637.peg.2062.
- ATP + dCDP <-> ADP + dCTP in the cytosol. Nucleoside-Diphosphate Kinase (ATP:dCDP) (EC 2.7.4.6), encoded by g.637.peg.1565.
- dCTP + H2O + H+ -> dUTP + Ammonium in the cytosol. dCTP deaminase (EC 3.5.4.13), encoded by g.637.peg.891 or g.637.peg.1977.
- AMP + dUTP <-> ADP + dUDP in the cytosol. adenylate kinase (dUTP), encoded by 273057.1.peg.628.
- ATP + dUDP <-> ADP + dUTP in the cytosol. Nucleoside-Diphosphate Kinase (ATP:dUDP) (EC 2.7.4.6), encoded by g.637.peg.1565.
- ATP + UDP <-> ADP + UTP in the cytosol. Nucleoside-Diphosphate Kinase (ATP:UDP) (EC 2.7.4.6), encoded by 273057.1.peg.204.
- AMP + UTP <-> ADP + UDP in the cytosol. Uridine triphosphate:AMP phosphotransferase, encoded by 273057.1.peg.628.
- Deoxyuridine + phosphate <-> 2-Deoxy-D-ribose 1-phosphate + uracil in the cytosol. Deoxyuridine Phosphorylase (EC 2.4.2.1, 2.4.2.2, 2.4.2.3), encoded by g.637.peg.1557.
- ATP + L-glutamine + H2O + Xanthosine 5-phosphate -> AMP + L-glutamate(1-) + GMP + 2 H+ + Diphosphate in the cytosol. GMP Synthase (EC 6.3.5.2), encoded by 273057.1.peg.2224.
- dATP + GMP <-> dADP + GDP in the cytosol. guanylate kinase (GMPdATP) (EC 2.7.4.8), no gene assigned.
- AMP + dATP <-> ADP + dADP in the cytosol. adenylate kinase (dATP), encoded by 273057.1.peg.628.
- ATP + dADP <-> ADP + dATP in the cytosol. Nucleoside-Diphosphate Kinase (ATP:dADP) (EC 2.7.4.6), encoded by g.637.peg.1565.
- GMP + H2O -> Guanosine + phosphate in the cytosol. 5-Nucleotidase (GMP) (EC 3.1.3.5), no gene assigned.
- Guanosine + H2O -> Guanine + D-ribose in the cytosol. Guanosine ribohydrolase (EC 3.2.2.1, 3.2.2.8), encoded by g.637.peg.2523 or g.637.peg.1345.
- ATP + Guanosine -> ADP + GMP + H+ in the cytosol. guanosine kinase (EC 2.7.1.73), no gene assigned.
- Guanosine + H2O + H+ <-> Ammonium + xanthosine in the cytosol. Guanosine Aminohydrolase (EC 3.5.4.15), encoded by g.637.peg.2787.
- phosphate + xanthosine <-> alpha-D-Ribose 1-phosphate + Xanthine in the cytosol. Purine-Nucleoside Phosphorylase (Xanthosine) (EC 2.4.2.-, 2.4.2.1), encoded by g.637.peg.1557.
- Adenosine + phosphate <-> Adenine + alpha-D-Ribose 1-phosphate in the cytosol. Purine-Nucleoside Phosphorylase (Adenosine) (EC 2.4.2.1), encoded by g.637.peg.1557.
- H2O + xanthosine -> D-ribose + Xanthine in the cytosol. Xanthosine hydrolase (EC 3.2.2.1), encoded by g.637.peg.1345 or g.637.peg.2523.
- H2O + Inosine -> Hypoxanthine + D-ribose in the cytosol. Inosine hydrolase (EC 3.2.2.1, 3.2.2.2, 3.2.2.8), encoded by g.637.peg.1345 or g.637.peg.2523.
- ATP + GDP <-> ADP + GTP in the cytosol. Nucleoside-Diphosphate Kinase (ATP:GDP) (EC 2.7.4.6), encoded by g.637.peg.1565.
- H2O + Xanthosine 5-phosphate -> phosphate + xanthosine in the cytosol. 5-Nucleotidase (XMP) (EC 3.1.3.5), no gene assigned.
- dAMP(2-) + H2O -> 2-deoxyadenosine + phosphate in the cytosol. 5-Nucleotidase (dAMP) (EC 3.1.3.5, 3.1.3.89), no gene assigned.
- AMP + H2O -> Adenosine + phosphate in the cytosol. 5-Nucleotidase (AMP) (EC 3.1.3.5), no gene assigned.
- ADP + Reduced thioredoxin -> dADP + H2O + Oxidized thioredoxin in the cytosol. Ribonucleoside-Diphosphate Reductase (ADP) (EC 1.17.4.1), no gene assigned.
- ATP + Thymidine -> ADP + dTMP + H+ in the cytosol. Thymidine Kinase (ATP:Thymidine) (EC 2.7.1.145, 2.7.1.21), no gene assigned.
- ATP + dTMP -> ADP + dTDP in the cytosol. DTMP Kinase (EC 2.7.4.12, 2.7.4.13, 2.7.4.9), encoded by g.637.peg.514 or g.637.peg.2976.
- AMP + dTTP <-> ADP + dTDP in the cytosol. adenylate kinase (dTTP), encoded by 273057.1.peg.628.
- ATP + dTDP <-> ADP + dTTP in the cytosol. Nucleoside-Diphosphate Kinase (ATP:dTDP) (EC 2.7.4.6), encoded by g.637.peg.1565.
- dTTP + H2O -> dTMP + H+ + Diphosphate in the cytosol. Nucleoside triphosphate pyrophosphorylase (dttp) (EC 3.6.1.19, 3.6.1.9), no gene assigned.
- ATP + UMP <-> ADP + UDP in the cytosol. UMP Kinase (EC 2.7.4.14, 2.7.4.22, 2.7.4.4), encoded by 273057.1.peg.883.
- ATP + dUMP -> ADP + dUDP in the cytosol. uridylate kinase dUMP, no gene assigned.
- AMP + dGTP <-> ADP + dGDP in the cytosol. adenylate kinase (dGTP), encoded by 273057.1.peg.628.
- ATP + dGMP <-> ADP + dGDP in the cytosol. Deoxyguanylate Kinase (dGMP:ATP) (EC 2.7.4.12, 2.7.4.13, 2.7.4.8), no gene assigned.
- ATP + dGDP <-> ADP + dGTP in the cytosol. Nucleoside-Diphosphate Kinase (ATP:dGDP) (EC 2.7.4.6), encoded by g.637.peg.1565.
- Cytidine + ITP(3-) -> CMP + H+ + IDP(3-) in the cytosol. ITPcytidine 5-phosphotransferase, encoded by g.637.peg.2062.
- ATP + IDP(3-) <-> ADP + ITP(3-) in the cytosol. Nucleoside-Diphosphate Kinase (ATP:IDP) (EC 2.7.4.6), encoded by g.637.peg.1565.
- dGMP + H2O -> Deoxyguanosine + phosphate in the cytosol. 5-Nucleotidase (dGMP) (EC 3.1.3.5, 3.1.3.89), no gene assigned.
- ATP + Deoxyguanosine -> ADP + dGMP + H+ in the cytosol. ATP:Deoxyguanosine 5-Phosphotransferase, no gene assigned.

Genes: 273057.1.peg.628, g.637.peg.1539, g.637.peg.1303, g.637.peg.989, 273057.1.peg.216, g.637.peg.339, g.637.peg.2365, g.637.peg.2062, g.637.peg.891, g.637.peg.1977, g.637.peg.514, g.637.peg.2976, g.637.peg.1557, 273057.1.peg.2224, g.637.peg.2523, g.637.peg.1345, g.637.peg.1565, 273057.1.peg.204, 273057.1.peg.883, g.637.peg.2787